Pathway: Carbon metabolism - Streptococcus toyakuensis
KEGG pathway stoy01200
Organism: Streptococcus toyakuensis (Prokaryotes > Bacteria > Bacilli > Streptococcus)
Derived from the reference map by orthology, which does not show that the pathway is active here.
Class: Pathway map

[Glycolysis (Embden-Meyerhof pathway), glucose => pyruvate (module M00001, complete in this genome)]
Step 1: alpha-D-Glucose => alpha-D-Glucose 6-phosphate. ATP + alpha-D-Glucose <=> ADP + alpha-D-Glucose 6-phosphate (R01786, EC 2.7.1.2). Catalysed by glucokinase: glk_2 (STYK_14180).
Step 2: alpha-D-Glucose 6-phosphate <=> D-Fructose 6-phosphate (R13199, EC 5.3.1.9). Catalysed by glucose-6-phosphate isomerase: gpi (STYK_01680).
Step 3: D-Fructose 6-phosphate => D-Fructose 1,6-bisphosphate. ATP + D-Fructose 6-phosphate <=> ADP + D-Fructose 1,6-bisphosphate (R00756, EC 2.7.1.11). Catalysed by 6-phosphofructokinase 1: pfkA (STYK_09080).
Step 4: D-Fructose 1,6-bisphosphate <=> Glycerone phosphate + D-Glyceraldehyde 3-phosphate (R01068, EC 4.1.2.13). Catalysed by fructose-bisphosphate aldolase, class II: STYK_06370.
Step 5: Glycerone phosphate <=> D-Glyceraldehyde 3-phosphate. D-Glyceraldehyde 3-phosphate <=> Glycerone phosphate (R01015, EC 5.3.1.1). Catalysed by triosephosphate isomerase (TIM): tpiA (STYK_15000).
Step 6: D-Glyceraldehyde 3-phosphate <=> 3-Phospho-D-glyceroyl phosphate. D-Glyceraldehyde 3-phosphate + Orthophosphate + NAD+ <=> 3-Phospho-D-glyceroyl phosphate + NADH + H+ (R01061, EC 1.2.1.12). Catalysed by glyceraldehyde 3-phosphate dehydrogenase (phosphorylating): gapA (STYK_02060).
Step 7: 3-Phospho-D-glyceroyl phosphate <=> 3-Phospho-D-glycerate. ATP + 3-Phospho-D-glycerate <=> ADP + 3-Phospho-D-glyceroyl phosphate (R01512, EC 2.7.2.3). Catalysed by phosphoglycerate kinase: pgk (STYK_03170).
Step 8: 3-Phospho-D-glycerate <=> 2-Phospho-D-glycerate. 2-Phospho-D-glycerate <=> 3-Phospho-D-glycerate (R01518, EC 5.4.2.11). Catalysed by 2,3-bisphosphoglycerate-dependent phosphoglycerate mutase: gpmA_1 (STYK_05720).
Step 9: 2-Phospho-D-glycerate <=> Phosphoenolpyruvate. 2-Phospho-D-glycerate <=> Phosphoenolpyruvate + H2O (R00658, EC 4.2.1.11). Catalysed by enolase 1/2/3: eno (STYK_11470).
Step 10: Phosphoenolpyruvate => Pyruvate. ATP + Pyruvate <=> ADP + Phosphoenolpyruvate (R00200, EC 2.7.1.40). Catalysed by pyruvate kinase: pykF (STYK_09090).

[Pentose phosphate pathway, oxidative phase, glucose-6P => ribulose-5P (module M00006, complete in this genome)]
Step 1: beta-D-Glucose 6-phosphate => D-Glucono-1,5-lactone 6-phosphate. beta-D-Glucose 6-phosphate + NADP+ <=> D-Glucono-1,5-lactone 6-phosphate + NADPH + H+ (R02736, EC 1.1.1.363, 1.1.1.49). Catalysed by glucose-6-phosphate 1-dehydrogenase: zwf (STYK_12020). Alternatively: beta-D-Glucose 6-phosphate + NAD+ <=> D-Glucono-1,5-lactone 6-phosphate + NADH + H+ (R10907, EC 1.1.1.363). Catalysed by glucose-6-phosphate 1-dehydrogenase: zwf.
Step 2: D-Glucono-1,5-lactone 6-phosphate => 6-Phospho-D-gluconate. D-Glucono-1,5-lactone 6-phosphate + H2O <=> 6-Phospho-D-gluconate (R02035, EC 3.1.1.31). Catalysed by 6-phosphogluconolactonase: STYK_12980.
Step 3: 6-Phospho-D-gluconate => D-Ribulose 5-phosphate. 6-Phospho-D-gluconate + NADP+ <=> D-Ribulose 5-phosphate + CO2 + NADPH + H+ (R01528, EC 1.1.1.44). Catalysed by 6-phosphogluconate dehydrogenase: gnd (STYK_16360). Alternatively: 6-Phospho-D-gluconate + NAD+ <=> D-Ribulose 5-phosphate + CO2 + NADH + H+ (R10221, EC 1.1.1.343). Catalysed by 6-phosphogluconate dehydrogenase: gnd.

[Cysteine biosynthesis, serine => cysteine (module M00021, complete in this genome)]
Step 1: L-Serine => O-Acetyl-L-serine. L-Serine + Acetyl-CoA <=> O-Acetyl-L-serine + CoA (R00586, EC 2.3.1.30). Catalysed by serine O-acetyltransferase: cysE (STYK_15410).
Step 2: O-Acetyl-L-serine + Hydrogen sulfide => L-Cysteine. O-Acetyl-L-serine + Hydrogen sulfide <=> L-Cysteine + Acetate (R00897, EC 2.5.1.47). Catalysed by cysteine synthase: cysK (STYK_19380).

[Phosphate acetyltransferase-acetate kinase pathway, acetyl-CoA => acetate (module M00579, complete in this genome)]
Step 1: Acetyl-CoA <=> Acetyl phosphate. Acetyl-CoA + Orthophosphate <=> CoA + Acetyl phosphate (R00230, EC 2.3.1.8). Catalysed by phosphate acetyltransferase: pta (STYK_11700).
Step 2: Acetyl phosphate <=> Acetate. ATP + Acetate <=> ADP + Acetyl phosphate (R00315, EC 2.7.2.1). Catalysed by acetate kinase: ackA (STYK_01940).

[Pentose phosphate pathway (Pentose phosphate cycle) (module M00004, partly present)]
Step 1: beta-D-Glucose 6-phosphate => D-Glucono-1,5-lactone 6-phosphate. Reaction R02736 (zwf), as in step 1 of module M00006. Alternatively: Reaction R10907 (zwf), as in step 1 of module M00006.
Step 2: D-Glucono-1,5-lactone 6-phosphate => 6-Phospho-D-gluconate. Reaction R02035 (STYK_12980), as in step 2 of module M00006.
Step 3: 6-Phospho-D-gluconate => D-Ribulose 5-phosphate. Reaction R01528 (gnd), as in step 3 of module M00006. Alternatively: Reaction R10221 (gnd), as in step 3 of module M00006.
Step 4: D-Ribulose 5-phosphate <=> D-Xylulose 5-phosphate (R01529, EC 5.1.3.1). Catalysed by ribulose-phosphate 3-epimerase: rpe (STYK_02610).
Step 5: From the product of step 3: D-Ribulose 5-phosphate <=> D-Ribose 5-phosphate. D-Ribose 5-phosphate <=> D-Ribulose 5-phosphate (R01056, EC 5.3.1.6). Catalysed by ribose 5-phosphate isomerase A: rpiA (STYK_07920).
Step 6: D-Ribose 5-phosphate + D-Xylulose 5-phosphate <=> Sedoheptulose 7-phosphate + D-Glyceraldehyde 3-phosphate. Sedoheptulose 7-phosphate + D-Glyceraldehyde 3-phosphate <=> D-Ribose 5-phosphate + D-Xylulose 5-phosphate (R01641, EC 2.2.1.1). Catalysed by transketolase: tktN (STYK_01210), tktC (STYK_01220), tktA (STYK_02010).
Step 7: Sedoheptulose 7-phosphate + D-Glyceraldehyde 3-phosphate <=> D-Erythrose 4-phosphate + D-Fructose 6-phosphate. Reaction R08575. No gene is listed for this step.
Step 8: D-Erythrose 4-phosphate + D-Xylulose 5-phosphate <=> D-Fructose 6-phosphate + D-Glyceraldehyde 3-phosphate. D-Fructose 6-phosphate + D-Glyceraldehyde 3-phosphate <=> D-Erythrose 4-phosphate + D-Xylulose 5-phosphate (R01067, EC 2.2.1.1). Catalysed by transketolase: tktN, tktC, tktA.
Step 9: D-Fructose 6-phosphate <=> alpha-D-Glucose 6-phosphate. Reaction R13199 (gpi), as in step 2 of module M00001.
Step 10: alpha-D-Glucose 6-phosphate <=> beta-D-Glucose 6-phosphate (R02739, EC 5.3.1.9). Catalysed by glucose-6-phosphate isomerase: gpi.

[Further reactions]
- Acetyl-CoA => Malonyl-CoA. ATP + Acetyl-CoA + HCO3- <=> ADP + Orthophosphate + Malonyl-CoA (R00742, EC 6.4.1.2). Catalysed by acetyl-CoA carboxylase, biotin carboxylase subunit: STYK_15980; acetyl-CoA carboxylase carboxyl transferase subunit alpha: accA (STYK_15960); acetyl-CoA carboxylase carboxyl transferase subunit beta: accD (STYK_15970); acetyl-CoA carboxylase biotin carboxyl carrier protein: accB (STYK_16000).
- Phosphoenolpyruvate => Oxaloacetate. Orthophosphate + Oxaloacetate <=> H2O + Phosphoenolpyruvate + CO2 (R00345, EC 4.1.1.31). Catalysed by phosphoenolpyruvate carboxylase: ppc (STYK_08910).
- D-Erythrose 4-phosphate + Glycerone phosphate => Sedoheptulose 1,7-bisphosphate. Sedoheptulose 1,7-bisphosphate <=> Glycerone phosphate + D-Erythrose 4-phosphate (R01829, EC 4.1.2.13). Catalysed by fructose-bisphosphate aldolase, class II: STYK_06370.
- Glycine => L-Serine. 5,10-Methylenetetrahydrofolate + Glycine + H2O <=> Tetrahydrofolate + L-Serine (R00945, EC 2.1.2.1). Catalysed by glycine hydroxymethyltransferase: glyA (STYK_10380).
- Glycine => Ammonia. Glycine + Tetrahydrofolate + NAD+ <=> 5,10-Methylenetetrahydrofolate + Ammonia + CO2 + NADH + H+ (R01221, EC 1.4.1.27). Catalysed by dihydrolipoyl dehydrogenase: acoL (STYK_09710).
- Formate + Tetrahydrofolate => 10-Formyltetrahydrofolate. Tetrahydrofolate + Formate + ATP <=> ADP + Orthophosphate + 10-Formyltetrahydrofolate (R00943, EC 6.3.4.3). Catalysed by formate--tetrahydrofolate ligase: fhs (STYK_11830).
- 10-Formyltetrahydrofolate => 5,10-Methenyltetrahydrofolate. 5,10-Methenyltetrahydrofolate + H2O <=> 10-Formyltetrahydrofolate + H+ (R01655, EC 3.5.4.9). Catalysed by methylenetetrahydrofolate dehydrogenase (NADP+) / methenyltetrahydrofolate cyclohydrolase: folD (STYK_07880).
- 5,10-Methenyltetrahydrofolate => 5,10-Methylenetetrahydrofolate. 5,10-Methylenetetrahydrofolate + NADP+ <=> 5,10-Methenyltetrahydrofolate + NADPH (R01220, EC 1.5.1.5). Catalysed by methylenetetrahydrofolate dehydrogenase (NADP+) / methenyltetrahydrofolate cyclohydrolase: folD.
- 5,10-Methylenetetrahydrofolate => 5-Methyltetrahydrofolate. 5-Methyltetrahydrofolate + NAD+ <=> 5,10-Methylenetetrahydrofolate + NADH + H+ (R07168, EC 1.5.1.54). Catalysed by methylenetetrahydrofolate reductase (NADH): metF (STYK_15430).
- Dihydrolipoylprotein => Lipoylprotein. Dihydrolipoylprotein + NAD+ <=> Lipoylprotein + NADH + H+ (R03815, EC 1.8.1.4). Catalysed by dihydrolipoyl dehydrogenase: acoL.
- O-Phospho-L-serine => L-Serine. O-Phospho-L-serine + H2O <=> L-Serine + Orthophosphate (R00582, EC 3.1.3.3). Catalysed by phosphoserine phosphatase: serB (STYK_11500).
- D-Ribose 5-phosphate <=> 5-Phospho-alpha-D-ribose 1-diphosphate. ATP + D-Ribose 5-phosphate <=> AMP + 5-Phospho-alpha-D-ribose 1-diphosphate (R01049, EC 2.7.6.1). Catalysed by ribose-phosphate pyrophosphokinase: prsA_1 (STYK_00230), prs2 (STYK_11750).
- Pyruvate => Acetyl-CoA. Pyruvate + CoA + NAD+ <=> Acetyl-CoA + CO2 + NADH + H+ (R00209, EC 1.2.1.104). Catalysed by pyruvate dehydrogenase E1 component subunit alpha: acoA (STYK_09680); pyruvate dehydrogenase E1 component subunit beta: acoB (STYK_09690); dihydrolipoyl dehydrogenase: acoL; pyruvate dehydrogenase E2 component (dihydrolipoyllysine-residue acetyltransferase): acoC (STYK_09700).
- D-Glyceraldehyde 3-phosphate => 3-Phospho-D-glycerate. D-Glyceraldehyde 3-phosphate + NADP+ + H2O <=> 3-Phospho-D-glycerate + NADPH + H+ (R01058, EC 1.2.1.9). Catalysed by glyceraldehyde-3-phosphate dehydrogenase (NADP+): gapN (STYK_11550).
- 2-Oxoglutarate => Succinyl-CoA. 2-Oxoglutarate + CoA + NAD+ <=> Succinyl-CoA + CO2 + NADH + H+ (R08549, EC 1.2.1.105). Catalysed by dihydrolipoyl dehydrogenase: acoL.
- alpha-D-Glucose 6-phosphate <=> beta-D-Fructose 6-phosphate (R02740, EC 5.3.1.9). Catalysed by glucose-6-phosphate isomerase: gpi.
- L-Serine => Ammonia + Pyruvate. L-Serine <=> Pyruvate + Ammonia (R00220, EC 4.3.1.17, 4.3.1.19). Catalysed by L-serine dehydratase: sdaB (STYK_18770), sdaA (STYK_18780); threonine dehydratase: ilvA (STYK_17040).

[Modules complete in this genome]
- Cysteine biosynthesis, serine => cysteine (M00021)
- Glycolysis, core module involving three-carbon compounds (M00002)
- PRPP biosynthesis, ribose-5P => PRPP (M00005)
- Pentose phosphate pathway, oxidative phase, glucose-6P => ribulose-5P (M00006)
- Glycolysis (Embden-Meyerhof pathway), glucose => pyruvate (M00001)
- Phosphate acetyltransferase-acetate kinase pathway, acetyl-CoA => acetate (M00579)
- Pyruvate oxidation, pyruvate => acetyl-CoA (M00307)
